1307442.5 (emmamglass/PATHGENN), a genome-scale metabolic model of Fusobacterium hwasookii ChDC F174: subsystems with one or two reactions
The model file names no subsystems; reactions are grouped by the subsystem or pathway that their identifiers have in BiGG, VMH, KEGG or MetaCyc, so a group may be only a fragment of its pathway.
Gene identifiers with a prefix, such as fhw:RN87_05490, appear to be sequence matches in KEGG and can belong to other species.

Biosynthesis of unsaturated fatty acids
1. rxn07573, EC 1.1.1.-
   3-Oxostearoyl-CoA + NADPH + H+ <=> 3-Hydroxystearoyl-CoA + NADP  (cytosol)
   Genes: fhw:RN87_05490 or cyh:Cyan8802_2434 or asac:ATHSA_1478

Geraniol degradation
1. 3-Hydroxy-3-(4-Methylpent-3-En-1-Yl)Glutaryl-Coa Acetate-Lyase (7-Methyl-3-Oxooct-6-Enoyl-Coa-Forming), EC 4.1.3.26, 4.1.3.4
   3-Hydroxy-3-(4-methylpent-3-en-1-yl)glutaryl-CoA <=> 7-Methyl-3-oxo-6-octenoyl-CoA + Acetate  (cytosol)
   Genes: fhw:RN87_04985

Synthesis and degradation of ketone bodies
1. Hydroxymethylglutaryl Coenzyme A Lyase, EC 4.1.3.4
   HMG-CoA => Acetoacetate + Acetyl-CoA  (cytosol)
   Genes: fhw:RN87_04985

glycerol degradation V
1. Phosphoenolpyruvate:glycerone phosphotransferase, EC 2.7.1.121
   Glycerone + Phosphoenolpyruvate => Glycerone-phosphate + Pyruvate  (cytosol)
   Genes: fhw:RN87_00265 or serm:CLM71_17180 or fhw:RN87_00260 or aja:AJAP_06325 or fhw:RN87_00270 or cug:C1N91_08300

Kdo transfer to lipid IVA III (Chlamydia)
1. Cmp-3-Deoxy-D-Manno-Oct-2-Ulosonate:(Kdo)2-Lipid Iva 3-Deoxy-D-Manno-Oct-2-Ulosonate Transferase [(2->8) Glycosidic Bond-Forming], EC 2.4.99.14
   CMP-KDO + kdo2-lipid iva <=> Kdo3-lipid IVA + CMP + H+  (cytosol)
   Genes: aace:A0U92_05830 or fad:CDH04_08355 or hhl:Halha_2401 or hor:Hore_18890

Biosynthesis of ansamycins
1. 1-deoxy-1-imino-D-erythrose 4-phosphate synthase, EC 2.2.1.1
   ribose-5-phosphate + Aminofructose 6-phosphate <=> Iminoerythrose 4-phosphate + Sedoheptulose7-phosphate  (cytosol)
   Genes: fhw:RN87_10165 or fhw:RN87_10160

Carbon fixation in photosynthetic organisms
1. Transketolase, Putative, EC 2.2.1.1
   D-fructose-6-phosphate + Glyceraldehyde3-phosphate <=> D-Xylulose5-phosphate + D-Erythrose4-phosphate  (cytosol)
   Genes: fhw:RN87_10165 or fhw:RN87_10160
2. Sedoheptulose 1,7-Bisphosphate D-Glyceraldehyde-3-Phosphate-Lyase, EC 4.1.2.-, 4.1.2.13
   Glycerone-phosphate + D-Erythrose4-phosphate <=> Sedoheptulose 1,7-bisphosphate  (cytosol)
   Genes: fhw:RN87_10330

Xylene degradation
1. Propanal:Nad+ Oxidoreductase (Coa-Acylating), EC 1.2.1.-, 1.2.1.87
   NAD + CoA + Propanal <=> Propionyl-CoA + NADH + H+  (cytosol)
   Genes: fhw:RN87_00245

D-Alanine metabolism
1. ALAR, EC 5.1.1.1
   L-Alanine <=> D-Alanine  (cytosol)
   Genes: fhw:RN87_05475 or fhw:RN87_05095
2. ALAALAr, EC 6.3.2.4
   ATP + 2 D-Alanine => Ala-Ala + ADP + Phosphate + H+  (cytosol)
   Genes: fhw:RN87_04515

Aminoacyl-tRNA biosynthesis
1. Glu-Trna(Gln):L-Glutamine Amido-Ligase(Adp-Forming), EC 6.3.5.7
   Glu-tRNA(Gln) + H2O + ATP + L-Glutamine <=> Gln-tRNA(Gln) + ADP + Phosphate + L-Glutamate + H+  (cytosol)
   Genes: fhw:RN87_07035 or fhw:RN87_07040 or fhw:RN87_07045 or ere:EUBREC_1168
2. Asp-tRNA(Asn):L-glutamine amido-ligase (ADP-forming), EC 6.3.5.6
   Asn-tRNA(Asn) + ADP + Phosphate + L-Glutamate + 2 H+ <=> Asp-tRNA(Asn) + H2O + ATP + L-Glutamine  (cytosol)
   Genes: fhw:RN87_07035 or fhw:RN87_07040 or fhw:RN87_07045 or ere:EUBREC_1168

citrate lyase activation
1. Atp:3'-Dephospho-Coa 5-Triphosphoribosyltransferase, EC 2.4.2.52, 2.7.8.25
   Dephospho-CoA + ATP <=> 2'-(5''-triphosphoribosyl)-3'-dephospho-CoA + Adenine  (cytosol)
   Genes: auh:AWM75_07060 or cso:CLS_26930 or fhw:RN87_04865

trehalose degradation I (low osmolarity)
1. R06113, EC 3.2.1.122, 3.2.1.93
   H2O + Trehalose 6-phosphate <=> beta-D-Glucose + beta-D-Glucose 6-phosphate  (cytosol)
   Genes: elp:P12B_c3817

superpathway of seleno-compound metabolism
1. O3-Acetyl-L-serine acetate-lyase (adding hydrogen sulfide), EC 2.5.1.47
   Selenide + O-Acetyl-L-serine <=> Selenocysteine + Acetate  (cytosol)
   Genes: fhw:RN87_08290 or fhw:RN87_04200 or fhw:RN87_09400

Taurine and hypotaurine metabolism
1. Acetyl-Coa:Phosphate Acetyltransferase, EC 2.3.1.8
   Phosphate + Acetyl-CoA <=> Acetylphosphate + CoA  (cytosol)
   Genes: fhw:RN87_00225 or rtg:NCTC13098_06494 or fhw:RN87_08940
2. Acetate Kinase (Ec:2.7.2.1), EC 2.7.2.15
   ATP + Acetate <=> ADP + Acetylphosphate  (cytosol)
   Genes: fhw:RN87_08930

acetyl-CoA fermentation to butanoate II
1. (S)-3-Hydroxybutanoyl-CoA:NADP+ oxidoreductase, EC 1.1.1.157, 1.1.1.36
   3-Hydroxybutanoyl-CoA + NADP <=> Acetoacetyl-CoA + NADPH + H+  (cytosol)
   Genes: fhw:RN87_08035

molybdenum cofactor biosynthesis
1. Adenylyl-Molybdopterin:Molybdate Molybdate Transferase (Amp-Forming), EC 2.10.1.1
   Molybdate + 5'-O-{[({[(5aR,8R,9aR)-2-amino-4-oxo-6-sulfanyl-7-sulfido-3,5,5a,8,9a,10-hexahydro-4H-pyrano[3,2-g]pteridin-8-yl]methoxy}phosphinato)oxy]phosphinato}adenosine + H+ <=> Mo-molybdopterin + H2O + AMP  (cytosol)
   Genes: aai:AARI_04680 or iva:Isova_2221

Steroid hormone biosynthesis
1. Estrone 3-sulfate sulfohydrolase, EC 3.1.6.1, 3.1.6.2
   Estrone 3-sulfate + H2O => Estrone + Sulfate + H+  (cytosol)
   Genes: vir:X953_15095

C5-Branched dibasic acid metabolism
1. L-threo-3-Methylaspartate carboxy-aminomethylmutase, EC 5.4.99.1
   L-threo-3-Methylaspartate <=> L-Glutamate  (cytosol)
   Genes: fhw:RN87_00340 or fhw:RN87_00330
2. Succinyl-CoA:citramalate CoA-transferase, EC 2.8.3.7
   S-Citramalate + Succinyl-CoA <=> L-Citramalyl-CoA + Succinate  (cytosol)
   Genes: rca:Rcas_0910

Carbon fixation pathways in prokaryotes
1. Succinyl-Coa:Malate Coa-Transferase, EC 2.8.3.-, 2.8.3.22
   L-Malate + Succinyl-CoA <=> Malyl-CoA + Succinate  (cytosol)
   Genes: rca:Rcas_0910
2. Nadh-Dependent Fumarate Reductase, EC 1.3.1.6
   NAD + Succinate <=> NADH + H+ + Fumarate  (cytosol)
   Genes: aae:aq_835

Butirosin and neomycin biosynthesis
1. FMN reductase, EC 1.5.1.-, 1.5.1.29, 1.5.1.38
   NADPH + FMN + H+ <=> NADP + FMNH2  (cytosol)
   Genes: ter:Tery_3252 or bkw:BkAM31D_04205 or ebt:EBL_c29520 or dho:Dia5BBH33_16730
2. FMNH2:NAD+ oxidoreductase, EC 1.5.1.-, 1.5.1.29, 1.5.1.39
   NAD + FMNH2 <=> NADH + FMN + H+  (cytosol)
   Genes: dho:Dia5BBH33_16730

Caprolactam degradation
1. N-cyclohexylformamide hydro-lyase, EC 4.2.1.103
   N-Cyclohexylformamide + H+ <=> Cyclohexyl isocyanide + H2O  (cytosol)
   Genes: laj:A0128_15935 or mey:TM49_15320
2. epsilon-Caprolactone lactonohydrolase, EC 3.1.1.-, 3.1.1.17
   2-Oxepanone + H2O => 6-Hydroxyhexanoate + H+  (cytosol)
   Genes: psl:Psta_4204 or lmoi:VV02_16325

Fatty acid elongation
1. Acetyl-Coa C-Acyltransferase, Putative / 3-Ketoacyl-Coa Thiolase, Putative, EC 2.3.1.16, 2.3.1.9
   Acetyl-CoA + Butyryl-CoA <=> 3-Oxohexanoyl-CoA + CoA  (cytosol)
   Genes: fhw:RN87_05495

Steroid degradation
1. Cholesterol:Nad+ 3-Oxidoreductase, EC 1.1.1.145, 5.3.3.1
   Cholesterol + NAD <=> Cholestenone + NADH + H+  (cytosol)
   Genes: kbs:EPA93_33540

Styrene degradation
1. Acrylamidase, EC 3.5.1.4
   Acrylamide + H2O => Acrylate + NH3  (cytosol)
   Genes: vei:Veis_0353 or lagg:B0E33_10030
2. rxn03799, EC 2.8.3.12
   Acetyl-CoA + Acrylate <=> Acetate + Acrylyl-CoA  (cytosol)
   Genes: fhw:RN87_11205 or fhw:RN87_11200

superpathway of (Kdo)2-lipid A biosynthesis
1. D-Arabinose-5-Phosphate Aldose-Ketose-Isomerase, EC 5.3.1.13
   D-Ribulose5-phosphate <=> D-Arabinose5-phosphate  (cytosol)
   Genes: fhw:RN87_07740

Penicillin and cephalosporin biosynthesis
1. Cephalosporin-C acetylhdrolase, EC 3.1.1.41
   Cephalosporin C + H2O <=> Deacetylcephalosporin C + Acetate + H+  (cytosol)
   Genes: bae:BATR1942_20230

Phenylpropanoid biosynthesis
1. S-Adenosyl-L-Methionine:Caffeoyl-Coa 3-O-Methyltransferase, EC 2.1.1.104
   5-Hydroxyferuloyl-CoA + S-Adenosyl-L-methionine <=> Sinapoyl-CoA + S-Adenosyl-homocysteine + H+  (cytosol)
   Genes: fnu:FN0314

N-Glycan biosynthesis
1. GDPmannose:dolichyl-phosphate O-beta-D-mannosyltransferase, EC 2.4.1.83
   GDP-mannose + Dolichyl phosphate + H+ <=> Dolichyl phosphate D-mannose + GDP  (cytosol)
   Genes: fnu:FN1094

Polyketide sugar unit biosynthesis
1. Dtdp-3-Amino-3,4,6-Trideoxy-D-Glucose:2-Oxoglutarate Aminotransferase, EC 2.6.1.-
   dTDP-3-oxo-4,6-dideoxy-D-glucose + L-Glutamate <=> dTDP-3-amino-3,4,6-trideoxy-D-glucose + 2-Oxoglutarate  (cytosol)
   Genes: acti:UA75_17820

Carotenoid biosynthesis
1. Zeaxanthin Glucosyltransferase, EC 2.4.1.276
   Zeaxanthin + 2 UDP-glucose <=> Zeaxanthin diglucoside + 2 UDP  (cytosol)
   Genes: jda:BW727_101970

Steroid biosynthesis
1. R07481, EC 2.1.1.41
   Cycloartenol + S-Adenosyl-L-methionine <=> 24-Methylenecycloartanol + S-Adenosyl-homocysteine + H+  (cytosol)
   Genes: aev:EI546_13790
2. S-Adenosyl-L-Methionine:Zymosterol C-Methyltransferase, EC 2.1.1.41
   Zymosterol + S-Adenosyl-L-methionine => Fecosterol + S-Adenosyl-homocysteine + H+  (cytosol)
   Genes: aev:EI546_13790

Inositol phosphate metabolism
1. D-Chiro-Inositol:Nad+ Oxidoreductase, EC 1.1.1.18, 1.1.1.369
   (+)-chiro-inositol + NAD <=> (2R,3R,4S,5S,6R)-2,3,4,5,6-pentahydroxycyclohexanone + NADH + H+  (cytosol)
   Genes: far:ABE41_017515

L-leucine degradation I
1. 4-Methyl-2-Oxopentanoate:Nad+ Oxidoreductase (Coa-Mehtylpropanoylating), EC 1.2.1.25
   NAD + CoA + 4MOP <=> Isovaleryl-CoA + NADH + CO2  (cytosol)

nitrogen fixation I (ferredoxin)
1. NITROGENASE-RXN, EC 1.18.6.1
   8 Reduced-ferredoxins + 16 H2O + 16 ATP + N2 <=> 8 Oxidized-ferredoxins + 16 ADP + 16 Phosphate + 2 NH3 + 6 H+ + H2  (cytosol)

iron reduction and absorption
1. RXN-9458.ce
   2 Fe2+ [extracellular] <=> 2 Fe2+ [cytosol]

nitrogen fixation II (flavodoxin)
1. Reduced Flavodoxin:Dinitrogen Oxidoreductase (Atp-Hydrolysing), EC 1.19.6.1
   6 Reduced-flavodoxins + H2O + ATP + 7 H+ + N2 <=> 6 Oxidized-flavodoxins + ADP + Phosphate + 2 NH3  (cytosol)

pyrimidine deoxyribonucleotides de novo biosynthesis II
1. RXN0-723
   CTP + 2 H+ + Reduced-flavodoxins <=> dCTP + H2O + Oxidized-flavodoxins  (cytosol)

pyoverdine I biosynthesis
1. rxn42091_c
   L-2,4-Diaminobutyrate + 2 N5-formyl-N5-hydroxy-L-ornithine + 11 ATP + L-Glutamate + L-Lysine + L-Arginine + 2 L-Serine + L-Tyrosine + 2 L-Threonine <=> ferribactin + H2O + 11 PPi + 11 AMP + 22 H+  (cytosol)
2. RXN-11126
   2 N5-formyl-N5-hydroxy-L-ornithine + L-Glutamate + L-Lysine + L-Arginine + 2 L-Serine + L-Tyrosine + 2 L-Threonine + L-2,4-Diaminobutyrate <=> ferribactin + 12 H2O  (cytosol)

L-lysine fermentation to acetate and butanoate
1. R125-RXN, EC 2.3.1.247
   Acetyl-CoA + (S)-5-Amino-3-oxohexanoate <=> Acetoacetate + 3-Aminobutanoyl-CoA  (cytosol)

gibberellin biosynthesis IV (Gibberella fujikuroi)
1. RXN-7619, EC 1.14.-.-
   Gibberellin A14 + NADPH + O2 <=> Gibberellin A4 + NADP + CO2 + 4 H+  (cytosol)

L-methionine biosynthesis IV (archaea)
1. rxn41427_c, EC 2.8.1.m
   3 H+ + H2S + L-Aspartate4-semialdehyde + 2 Reduced-ferredoxins <=> H2O + Homocysteine + 2 Oxidized-ferredoxins  (cytosol)

nitrite-dependent anaerobic methane oxidation
1. R09996
   2 NO <=> O2 + N2  (cytosol)

1,3-propanediol biosynthesis (engineered)
1. D-glucose transport in via proton symport
   D-Glucose [extracellular] + H+ [extracellular] <=> D-Glucose [cytosol] + H+ [cytosol]

hydrogen production I
1. bifurcating [FeFe] hydrogenase, EC 1.12.1.4
   NAD + 2 H2 + 2 Oxidized-ferredoxins <=> NADH + 3 H+ + 2 Reduced-ferredoxins  (cytosol)